One subsystem of AGORA2 Enterococcus faecium EnGen0319, a genome-scale metabolic model of Enterococcus faecium EnGen0319, version 2.01: 3 reactions and 6 genes.

1. 4-Nitrophenyl phosphate phosphohydrolase, EC 3.1.3.1, 3.1.3.2, 3.1.3.41
   4-nitrophenyl phosphate(2-) + H2O => H+ + phosphate + 4-Hydroxynitrobenzene, p-Nitrophenol  (cytosol)
   Genes: E6A31_RS02715 [WP_002293776.1] or WP_002303943.1

2. Aryl dialkyl phosphate hydrolase
   Aryl dialkyl phosphate + H2O <=> Dialkyl phosphate + H+ + Phenol  (cytosol)
   Genes: UKK_RS15530 or UKK_RS15535 or WP_002288430.1

3. Mandelonitrile benzaldehyde-lyase
   Benzaldehyde cyanohydrin <=> Benzaldehyde + hydrogen cyanide  (cytosol)
   Genes: WP_002336645.1

Genes: E6A31_RS02715, WP_002303943.1, UKK_RS15530, UKK_RS15535, WP_002288430.1, WP_002336645.1

Subsystem: Aminobenzoate degradation